Organism: Mus musculus
Category: Metabolic
Propagated by homology from PW034195

Summary
A triglyceride (TG, triacylglycerol, TAG, or triacylglyceride) is an ester derived from glycerol and three fatty acids. Triglycerides are the main constituents of body fat in humans and other animals, as well as vegetable fat. They are also present in the blood to enable the bidirectional transference of adipose fat and blood glucose from the liver, and are a major component of human skin oils. (Wikipedia) De novo biosynthesis of triglycerides is also known as the phosphatidic acid pathway, and it is mainly associated with the liver and adipose tissue. All membrane-localized enzymes are coloured dark green in the image. First, dihydroxyacetone phosphate (or glycerone phosphate) from glycolysis is used by the cytosolic enzyme glycerol-3-phosphate dehydrogenase [NAD(+)] to synthesize sn-glycerol 3-phosphate. Second, the mitochondrial outer membrane enzyme glycerol-3-phosphate acyltransferase esterifies an acyl-group to the sn-1 position of sn-glycerol 3-phosphate to form 1-acyl-sn-glycerol 3-phosphate (lysophosphatidic acid or LPA). The next three steps are localized to the endoplasmic reticulum membrane. The enzyme 1-acyl-sn-glycerol-3-phosphate acyltransferase converts LPA into phosphatidic acid (1,2-diacyl-sn-glycerol 3-phosphate) by esterifying an acyl-group to the sn-2 position of the glycerol backbone. Next, magnesium-dependent phosphatidate phosphatase catalyzes the conversion of phosphatidic acid into diacylglycerol. Last, the enzyme diacylglycerol O-acyltransferase synthesizes triacylglycerol from diacylglycerol and a fatty acyl-CoA.

Proteins
Glycerol-3-phosphate dehydrogenase [NAD(+)], cytoplasmic (Gpd1, P13707); Glycerol-3-phosphate dehydrogenase [NAD(+)], cytoplasmic (Gpd1, Q5DTS5); Glycerol-3-phosphate acyltransferase; 1-acyl-sn-glycerol-3-phosphate acyltransferase

Genes in the diagram
Gpam, Agpat1, Lpin1, Dgat1

Metabolites
Coenzyme A; DG(18:2(9Z,12Z)/22:6(4Z,7Z,10Z,13Z,16Z,19Z)/0:0); Dihydroxyacetone phosphate; Docosahexaenoyl-CoA; Eicosadienoyl-CoA; Glycerol 3-phosphate; Hydrogen Ion; Linoleoyl-CoA; LysoPA(18:2(9Z,12Z)/0:0); NAD; NADH; PA(18:2(9Z,12Z)/22:6(4Z,7Z,10Z,13Z,16Z,19Z)); Phosphate; TG(18:2(9Z,12Z)/22:6(4Z,7Z,10Z,13Z,16Z,19Z)/20:2(11Z,14Z)); Water

Reactions among these elements
1. Dihydroxyacetone phosphate + NADH => Glycerol 3-phosphate + NAD; catalyst: Glycerol-3-phosphate dehydrogenase [NAD(+)], cytoplasmic (Gpd1)
2. Linoleoyl-CoA + Glycerol 3-phosphate => Coenzyme A + LysoPA(18:2(9Z,12Z)/0:0); catalyst: Glycerol-3-phosphate acyltransferase (Gpam), glycerol-3-phosphate acyltransferase
3. LysoPA(18:2(9Z,12Z)/0:0) + Docosahexaenoyl-CoA => Coenzyme A + PA(18:2(9Z,12Z)/22:6(4Z,7Z,10Z,13Z,16Z,19Z)); catalyst: 1-Acyl-sn-glycerol-3-phosphate acyltransferase (Agpat2)
4. PA(18:2(9Z,12Z)/22:6(4Z,7Z,10Z,13Z,16Z,19Z)) + Water => DG(18:2(9Z,12Z)/22:6(4Z,7Z,10Z,13Z,16Z,19Z)/0:0) + Phosphate; catalyst: Phosphatidate phosphatase (Lpin1)
5. DG(18:2(9Z,12Z)/22:6(4Z,7Z,10Z,13Z,16Z,19Z)/0:0) + Eicosadienoyl-CoA => TG(18:2(9Z,12Z)/22:6(4Z,7Z,10Z,13Z,16Z,19Z)/20:2(11Z,14Z)) + Coenzyme A; catalyst: Diacylglycerol O-acyltransferase

Pathway: De Novo Triacylglycerol Biosynthesis TG(18:2(9Z,12Z)/22:6(4Z,7Z,10Z,13Z,16Z,19Z)/20:2(11Z,14Z)) (PW142062)